One subsystem of AGORA2 Salmonella enterica subsp enterica serovar Agona str 41 E 09, a genome-scale metabolic model of Salmonella enterica subsp enterica serovar Agona str 41 E 09, version 2.01: 13 reactions and 12 genes.

reaction | equation | compartment | EC | gene rule | PMID
ATP:Pantothenate 4-Phosphotransferase | ATP + pantetheine ⇌ ADP + H+ + Pantetheine 4-phosphate | cytosol | 2.7.1.33 | 1265652.3.1369_7.peg | -
Phosphopantetheine Adenylyltransferase (Ec 2.7.7.3) | ATP + H+ + Pantetheine 4-phosphate → Dephospho-CoA + Diphosphate | cytosol | - | 1265652.3.3764_15.peg | -
Dephospho Coenzyme A Kinase | ATP + Dephospho-CoA → ADP + CoA + H+ | cytosol | 2.7.1.24 | 1265652.3.2322_12.peg | -
2 dehydropantoate formaldehyde lyase 3 methyl 2 oxobutanoate forming | 2-Dehydropantoate ⇌ 3-methyl-2-oxobutanoate + formaldehyde | cytosol | - | SA41_RS25645 | -
3-methyl-2-oxobutanoate hydroxymethyltransferase | 3-methyl-2-oxobutanoate + H2O + 5,10-Methylenetetrahydrofolate → 2-Dehydropantoate + 5,6,7,8-Tetrahydrofolate | cytosol | 2.1.2.11 | 1265652.3.2953.peg | -
2-dehydropantoate 2-reductase | 2-Dehydropantoate + H+ + NADPH → NADP+ + (R)-Pantoate | cytosol | 1.1.1.169 | 1265652.3.2598.peg or 1265652.3.3992.peg | -
pantothenate synthase | beta-alanine + ATP + (R)-Pantoate → AMP + H+ + (R)-Pantothenate + Diphosphate | cytosol | 6.3.2.1 | 1265652.3.2954.peg | -
Pantothenate Kinase | ATP + (R)-Pantothenate → D-4-Phosphopantothenate + ADP + H+ | cytosol | 2.7.1.33 | 1265652.3.1369_7.peg | -
Phosphopantothenate-Cysteine Ligase | D-4-Phosphopantothenate + ATP + L-cysteine → N-((R)-4-Phosphopantothenoyl)-L-cysteine + AMP + H+ + Diphosphate | cytosol | 6.3.2.-, 6.3.2.5 | SA41_RS24340 | -
Phosphopantothenoylcysteine Decarboxylase | N-((R)-4-Phosphopantothenoyl)-L-cysteine + H+ → CO2 + Pantetheine 4-phosphate | cytosol | 4.1.1.36 | 1265652.3.3769.peg | -
(R)-4-Phosphopantothenate:L-Cysteine Ligase Ec:6.3.2.5 | D-4-Phosphopantothenate + CTP + L-cysteine → N-((R)-4-Phosphopantothenoyl)-L-cysteine + CMP + H+ + Diphosphate | cytosol | 6.3.2.5 | 1265652.3.3769.peg | -
acyl-carrier protein synthase | apoprotein + CoA → acyl carrier protein + H+ + adenosine 3,5-bismonophosphate(4-) | cytosol | 2.7.8.7 | SA41_RS25380 | -
[acyl-carrier-protein] phosphodiesterase | acyl carrier protein + H2O → apoprotein + H+ + Pantetheine 4-phosphate | cytosol | 3.1.4.14 | SA41_RS21465 | -

Genes: SA41_RS25645, SA41_RS25380, SA41_RS21465, 1265652.3.2322_12.peg, 1265652.3.2598.peg, 1265652.3.3992.peg, 1265652.3.2953.peg, 1265652.3.2954.peg, 1265652.3.1369_7.peg, 1265652.3.3769.peg, SA41_RS24340, 1265652.3.3764_15.peg

Subsystem: CoA synthesis